AGORA2 Enterococcus faecalis S613: Terpenoid backbone biosynthesis
Organism: Enterococcus faecalis S613
11 reactions and 13 genes.

1. geranylgeranyltranstransferase (GGTT), EC 2.5.1.81
   2-trans,6-trans,10-trans-geranylgeranyl diphosphate(3-) + Isopentenyl diphosphate -> all-trans-Pentaprenyl diphosphate + Diphosphate  (cytosol)
   Genes: (HMPREF9376_RS11300 or HMPREF9376_RS18720) or HMPREF9376_RS18715
   MetaNetX MNXR71442

2. trans-pentaprenyltranstransferase (PPTT), EC 2.5.1.90
   Isopentenyl diphosphate + all-trans-Pentaprenyl diphosphate -> all-trans-Hexaprenyl diphosphate + Diphosphate  (cytosol)
   Genes: (HMPREF9376_RS11300 or HMPREF9376_RS18720) or HMPREF9376_RS18715
   MetaNetX MNXR74519

3. trans-hexaprenyltranstransferase (HEXTT), EC 2.5.1.30
   all-trans-Hexaprenyl diphosphate + Isopentenyl diphosphate -> all-trans-Heptaprenyl diphosphate + Diphosphate  (cytosol)
   Genes: HMPREF9376_RS18715 and (HMPREF9376_RS18720 or HMPREF9376_RS11300)
   MetaNetX MNXR69238

4. all-trans-Heptaprenyltransferase (HETT), EC 2.5.1.90
   all-trans-Heptaprenyl diphosphate + Isopentenyl diphosphate -> all-trans-Octaprenyl diphosphate + Diphosphate  (cytosol)
   MetaNetX MNXR74518

5. dimethylallyl-diphosphate:leachianone-G 2-dimethylallyltransferase (LCNGDMAT)
   Dimethylallyl diphosphate + Leachianone G <-> Diphosphate + Sophoraflavanone G  (cytosol)
   Genes: HMPREF9376_RS04030

6. 2-C-methyl-D-erythritol 4-phosphate cytidylyltransferase (MEPCT), EC 2.7.7.60
   2-C-methyl-D-erythritol 4-phosphate + CTP + H+ -> 4-(cytidine 5-diphospho)-2-C-methyl-D-erythritol + Diphosphate  (cytosol)
   Genes: WP_002378508.1 or WP_002369100.1 or HMPREF9376_RS04075
   MetaNetX MNXR69431

7. 4-(cytidine 5-diphospho)-2-C-methyl-D-erythritol kinase (CDPMEK), EC 2.7.1.148
   4-(cytidine 5-diphospho)-2-C-methyl-D-erythritol + ATP -> 2-phospho-4-(cytidine 5-diphospho)-2-C-methyl-D-erythritol + ADP + H+  (cytosol)
   Genes: HMPREF9376_RS04275
   MetaNetX MNXR1102

8. 2-C-methyl-D-erythritol 2,4-cyclodiphosphate synthase (MECDPS), EC 4.6.1.12
   2-phospho-4-(cytidine 5-diphospho)-2-C-methyl-D-erythritol -> 2-C-methyl-D-erythritol 2,4-cyclodiphosphate + CMP  (cytosol)
   Genes: HMPREF9376_RS04320 or WP_002367570.1
   MetaNetX MNXR3474

9. dimethylallyl-diphosphate:naringenin 8-dimethylallyltransferase (NGNDMAT)
   Dimethylallyl diphosphate + Naringenin <-> Flavaprenin + Diphosphate  (cytosol)
   Genes: WP_002368512.1 or HMPREF9376_RS18690

10. S-prenyl-L-cysteine:oxygen oxidoreductase (PCYSOR)
   H2O + O2 + Prenyl-L-cysteine -> L-cysteine + Hydrogen peroxide + Prenal  (cytosol)
   Genes: WP_002357448.1

11. prenyl transferase (PREN), EC 2.5.1.30
   Farnesyl diphosphate + 4 Isopentenyl diphosphate -> all-trans-Heptaprenyl diphosphate + 4 Diphosphate  (cytosol)